Pathway: Carbon metabolism - Shigella sp. PIB
KEGG pathway shig01200
Organism: Shigella sp. PIB (Prokaryotes > Bacteria > Enterobacteria > Shigella)
The steps and any description are KEGG's general ones. This genome's genes are matched to them by orthology.
Only part of this genome's gene assignments is listed here.
Class: Pathway map

Pentose phosphate pathway (Pentose phosphate cycle) (module M00004, complete in this genome):
Step 1: beta-D-Glucose 6-phosphate => D-Glucono-1,5-lactone 6-phosphate. beta-D-Glucose 6-phosphate + NADP+ <=> D-Glucono-1,5-lactone 6-phosphate + NADPH + H+ (R02736, EC 1.1.1.363, 1.1.1.49). Catalysed by glucose-6-phosphate 1-dehydrogenase: zwf (LXH19_09680). Alternatively: beta-D-Glucose 6-phosphate + NAD+ <=> D-Glucono-1,5-lactone 6-phosphate + NADH + H+ (R10907, EC 1.1.1.363). Catalysed by glucose-6-phosphate 1-dehydrogenase: zwf.
Step 2: D-Glucono-1,5-lactone 6-phosphate => 6-Phospho-D-gluconate. D-Glucono-1,5-lactone 6-phosphate + H2O <=> 6-Phospho-D-gluconate (R02035, EC 3.1.1.31). Catalysed by 6-phosphogluconolactonase: pgl (LXH19_15055).
Step 3: 6-Phospho-D-gluconate => D-Ribulose 5-phosphate. 6-Phospho-D-gluconate + NADP+ <=> D-Ribulose 5-phosphate + CO2 + NADPH + H+ (R01528, EC 1.1.1.44). Catalysed by 6-phosphogluconate dehydrogenase: gndA (LXH19_08895). Alternatively: 6-Phospho-D-gluconate + NAD+ <=> D-Ribulose 5-phosphate + CO2 + NADH + H+ (R10221, EC 1.1.1.343). Catalysed by 6-phosphogluconate dehydrogenase: gndA.
Step 4: D-Ribulose 5-phosphate <=> D-Xylulose 5-phosphate (R01529, EC 5.1.3.1). Catalysed by ribulose-phosphate 3-epimerase: rpe (LXH19_01845).
Step 5: From the product of step 3: D-Ribulose 5-phosphate <=> D-Ribose 5-phosphate. D-Ribose 5-phosphate <=> D-Ribulose 5-phosphate (R01056, EC 5.3.1.6). Catalysed by ribose 5-phosphate isomerase A: rpiA (LXH19_04265).
Step 6: D-Ribose 5-phosphate + D-Xylulose 5-phosphate <=> Sedoheptulose 7-phosphate + D-Glyceraldehyde 3-phosphate. Sedoheptulose 7-phosphate + D-Glyceraldehyde 3-phosphate <=> D-Ribose 5-phosphate + D-Xylulose 5-phosphate (R01641, EC 2.2.1.1). Catalysed by transketolase: tkt (LXH19_04160), tkt (LXH19_06790).
Step 7: Sedoheptulose 7-phosphate + D-Glyceraldehyde 3-phosphate <=> D-Erythrose 4-phosphate + D-Fructose 6-phosphate (R08575, EC 2.2.1.2). Catalysed by transaldolase: tal (LXH19_06795), tal (LXH19_18755).
Step 8: D-Erythrose 4-phosphate + D-Xylulose 5-phosphate <=> D-Fructose 6-phosphate + D-Glyceraldehyde 3-phosphate. D-Fructose 6-phosphate + D-Glyceraldehyde 3-phosphate <=> D-Erythrose 4-phosphate + D-Xylulose 5-phosphate (R01067, EC 2.2.1.1). Catalysed by transketolase: tkt.
Step 9: D-Fructose 6-phosphate <=> alpha-D-Glucose 6-phosphate. alpha-D-Glucose 6-phosphate <=> D-Fructose 6-phosphate (R13199, EC 5.3.1.9). Catalysed by glucose-6-phosphate isomerase: pgi (LXH19_20690).
Step 10: alpha-D-Glucose 6-phosphate <=> beta-D-Glucose 6-phosphate (R02739, EC 5.3.1.9). Catalysed by glucose-6-phosphate isomerase: pgi.

Glycolysis (Embden-Meyerhof pathway), glucose => pyruvate (module M00001, complete in this genome):
Step 1: alpha-D-Glucose => alpha-D-Glucose 6-phosphate. ATP + alpha-D-Glucose <=> ADP + alpha-D-Glucose 6-phosphate (R01786, EC 2.7.1.2). Catalysed by glucokinase: glk (LXH19_07120).
Step 2: alpha-D-Glucose 6-phosphate <=> D-Fructose 6-phosphate. Reaction R13199 (pgi), as in step 9 of module M00004.
Step 3: D-Fructose 6-phosphate => D-Fructose 1,6-bisphosphate. ATP + D-Fructose 6-phosphate <=> ADP + D-Fructose 1,6-bisphosphate (R00756, EC 2.7.1.11). Catalysed by 6-phosphofructokinase 1: pfkA (LXH19_21280); 6-phosphofructokinase 2: pfkB (LXH19_10350).
Step 4: D-Fructose 1,6-bisphosphate <=> Glycerone phosphate + D-Glyceraldehyde 3-phosphate (R01068, EC 4.1.2.13). Catalysed by fructose-bisphosphate aldolase, class II: fbaA (LXH19_04210); fructose-bisphosphate aldolase, class I: fbaB (LXH19_08580).
Step 5: Glycerone phosphate <=> D-Glyceraldehyde 3-phosphate. D-Glyceraldehyde 3-phosphate <=> Glycerone phosphate (R01015, EC 5.3.1.1). Catalysed by triosephosphate isomerase (TIM): tpiA (LXH19_21265).
Step 6: D-Glyceraldehyde 3-phosphate <=> 3-Phospho-D-glyceroyl phosphate. D-Glyceraldehyde 3-phosphate + Orthophosphate + NAD+ <=> 3-Phospho-D-glyceroyl phosphate + NADH + H+ (R01061, EC 1.2.1.12). Catalysed by glyceraldehyde 3-phosphate dehydrogenase (phosphorylating): gapA (LXH19_10070), gap (LXH19_11790).
Step 7: 3-Phospho-D-glyceroyl phosphate <=> 3-Phospho-D-glycerate. ATP + 3-Phospho-D-glycerate <=> ADP + 3-Phospho-D-glyceroyl phosphate (R01512, EC 2.7.2.3). Catalysed by phosphoglycerate kinase: pgk (LXH19_04205).
Step 8: 3-Phospho-D-glycerate <=> 2-Phospho-D-glycerate. 2-Phospho-D-glycerate <=> 3-Phospho-D-glycerate (R01518, EC 5.4.2.11, 5.4.2.12). Catalysed by 2,3-bisphosphoglycerate-dependent phosphoglycerate mutase: gpmA (LXH19_15115); 2,3-bisphosphoglycerate-independent phosphoglycerate mutase: gpmM (LXH19_00515); 2,3-bisphosphoglycerate-dependent phosphoglycerate mutase: gpmB (LXH19_18835).
Step 9: 2-Phospho-D-glycerate <=> Phosphoenolpyruvate. 2-Phospho-D-glycerate <=> Phosphoenolpyruvate + H2O (R00658, EC 4.2.1.11). Catalysed by enolase 1/2/3: eno (LXH19_05030).
Step 10: Phosphoenolpyruvate => Pyruvate. ATP + Pyruvate <=> ADP + Phosphoenolpyruvate (R00200, EC 2.7.1.40). Catalysed by pyruvate kinase: pyk (LXH19_09670), pykF (LXH19_10590).

Citrate cycle (TCA cycle, Krebs cycle) (module M00009, complete in this genome):
Step 1: Acetyl-CoA + Oxaloacetate <=> Citrate. Citrate + CoA <=> Acetyl-CoA + H2O + Oxaloacetate (R00351, EC 2.3.3.1, 2.3.3.5). Catalysed by citrate synthase: gltA (LXH19_15345); 2-methylcitrate synthase: prpC (LXH19_17040).
Step 2: Citrate => Isocitrate. Citrate <=> cis-Aconitate + H2O (R01325, EC 4.2.1.3). Catalysed by aconitate hydratase 2 / 2-methylisocitrate dehydratase: acnB (LXH19_18190); aconitate hydratase A / 2-methylisocitrate dehydratase: acnA (LXH19_12315). Then: Isocitrate <=> cis-Aconitate + H2O (R01900, EC 4.2.1.3). Catalysed by aconitate hydratase 2 / 2-methylisocitrate dehydratase: acnB; aconitate hydratase A / 2-methylisocitrate dehydratase: acnA. Alternatively: Citrate <=> Isocitrate (R01324, EC 4.2.1.3). Catalysed by aconitate hydratase 2 / 2-methylisocitrate dehydratase: acnB; aconitate hydratase A / 2-methylisocitrate dehydratase: acnA.
Step 3: Isocitrate => 2-Oxoglutarate. Isocitrate + NADP+ <=> Oxalosuccinate + NADPH + H+ (R01899, EC 1.1.1.42). Catalysed by isocitrate dehydrogenase: icd (LXH19_13010). Then: Oxalosuccinate <=> 2-Oxoglutarate + CO2 (R00268, EC 1.1.1.42). Catalysed by isocitrate dehydrogenase: icd. Alternatively: Isocitrate + NADP+ <=> 2-Oxoglutarate + CO2 + NADPH + H+ (R00267, EC 1.1.1.42). Catalysed by isocitrate dehydrogenase: icd.
Step 4: 2-Oxoglutarate + Enzyme N6-(lipoyl)lysine => [Dihydrolipoyllysine-residue succinyltransferase] S-succinyldihydrolipoyllysine. 2-Oxoglutarate + Thiamin diphosphate <=> 3-Carboxy-1-hydroxypropyl-ThPP + CO2 (R00621, EC 1.2.4.2). Catalysed by 2-oxoglutarate dehydrogenase E1 component: sucA (LXH19_15315). Then: 3-Carboxy-1-hydroxypropyl-ThPP + Enzyme N6-(lipoyl)lysine <=> [Dihydrolipoyllysine-residue succinyltransferase] S-succinyldihydrolipoyllysine + Thiamin diphosphate (R03316, EC 1.2.4.2). Catalysed by 2-oxoglutarate dehydrogenase E1 component: sucA. Alternatively: 2-Oxoglutarate + Enzyme N6-(lipoyl)lysine <=> [Dihydrolipoyllysine-residue succinyltransferase] S-succinyldihydrolipoyllysine + CO2 (R01700, EC 1.2.4.2). Catalysed by 2-oxoglutarate dehydrogenase E1 component: sucA.
Step 5: [Dihydrolipoyllysine-residue succinyltransferase] S-succinyldihydrolipoyllysine => Succinyl-CoA + Enzyme N6-(dihydrolipoyl)lysine. Succinyl-CoA + Enzyme N6-(dihydrolipoyl)lysine <=> CoA + [Dihydrolipoyllysine-residue succinyltransferase] S-succinyldihydrolipoyllysine (R02570, EC 2.3.1.61). Catalysed by 2-oxoglutarate dehydrogenase E2 component (dihydrolipoamide succinyltransferase): odhB (LXH19_15310).
Step 6: Enzyme N6-(dihydrolipoyl)lysine => Enzyme N6-(lipoyl)lysine. Enzyme N6-(dihydrolipoyl)lysine + NAD+ <=> Enzyme N6-(lipoyl)lysine + NADH + H+ (R07618, EC 1.8.1.4). Catalysed by dihydrolipoyl dehydrogenase: lpdA (LXH19_18200).
Step 7: Succinyl-CoA <=> Succinate. ATP + Succinate + CoA <=> ADP + Orthophosphate + Succinyl-CoA (R00405, EC 6.2.1.5). Catalysed by succinyl-CoA synthetase alpha subunit: sucD (LXH19_15300); succinyl-CoA synthetase beta subunit: sucC (LXH19_15305).
Step 8: Succinate <=> Fumarate. Quinone + Succinate <=> Hydroquinone + Fumarate (R02164, EC 1.3.5.1). Catalysed by succinate dehydrogenase flavoprotein subunit: sdhA (LXH19_15325); succinate dehydrogenase iron-sulfur subunit: sdhB (LXH19_15320); succinate dehydrogenase cytochrome b subunit: sdhC (LXH19_15335); succinate dehydrogenase membrane anchor subunit: sdhD (LXH19_15330); succinate dehydrogenase flavoprotein subunit: frdA (LXH19_20025); succinate dehydrogenase iron-sulfur subunit: frdB (LXH19_20030); succinate dehydrogenase subunit C: frdC (LXH19_20035); succinate dehydrogenase subunit D: frdD (LXH19_20040).
Step 9: Fumarate <=> (S)-Malate. (S)-Malate <=> Fumarate + H2O (R01082, EC 4.2.1.2). Catalysed by fumarate hydratase, class II: fumC (LXH19_10925).
Step 10: (S)-Malate => Oxaloacetate. (S)-Malate + NAD+ <=> Oxaloacetate + NADH + H+ (R00342, EC 1.1.1.37). Catalysed by malate dehydrogenase: mdh (LXH19_02560). Alternatively: (S)-Malate + Quinone <=> Oxaloacetate + Hydroquinone (R00361, EC 1.1.5.4). Catalysed by malate dehydrogenase (quinone): mqo (LXH19_08025).

Methylcitrate cycle (module M00982, complete in this genome):
Step 1: Oxaloacetate + Propanoyl-CoA <=> 2-Methylcitrate. 2-Methylcitrate + CoA <=> Propanoyl-CoA + Oxaloacetate + H2O (R00931, EC 2.3.3.5). Catalysed by 2-methylcitrate synthase: prpC.
Step 2: 2-Methylcitrate => 2-Methyl-trans-aconitate. Reaction R11263.
Step 3: 2-Methyl-trans-aconitate => (Z)-But-2-ene-1,2,3-tricarboxylate. Reaction R11264.
- Alternative to steps 2-3: 2-Methylcitrate => (Z)-But-2-ene-1,2,3-tricarboxylate. 2-Methylcitrate <=> (Z)-But-2-ene-1,2,3-tricarboxylate + H2O (R04424, EC 4.2.1.79). Catalysed by 2-methylcitrate dehydratase: prpD (LXH19_17035).
Step 4: (Z)-But-2-ene-1,2,3-tricarboxylate <=> (2S,3R)-3-Hydroxybutane-1,2,3-tricarboxylate. (2S,3R)-3-Hydroxybutane-1,2,3-tricarboxylate <=> (Z)-But-2-ene-1,2,3-tricarboxylate + H2O (R04425, EC 4.2.1.99). Catalysed by aconitate hydratase 2 / 2-methylisocitrate dehydratase: acnB; aconitate hydratase A / 2-methylisocitrate dehydratase: acnA.
Step 5: (2S,3R)-3-Hydroxybutane-1,2,3-tricarboxylate <=> Succinate. (2S,3R)-3-Hydroxybutane-1,2,3-tricarboxylate <=> Pyruvate + Succinate (R00409, EC 4.1.3.30). Catalysed by isocitrate/methylisocitrate lyase: aceA (LXH19_20775); methylisocitrate lyase: prpB (LXH19_17045).
Step 6: Succinate <=> Fumarate. Reaction R02164 (sdhA, sdhB, sdhC, sdhD, frdA, frdB, frdC, frdD), as in step 8 of module M00009.
Step 7: Fumarate <=> (S)-Malate. Reaction R01082 (fumC), as in step 9 of module M00009.
Step 8: (S)-Malate => Oxaloacetate. Reaction R00342 (mdh), as in step 10 of module M00009. Alternatively: Reaction R00361 (mqo), as in step 10 of module M00009.

Glyoxylate cycle (module M00012, complete in this genome):
Step 1: Acetyl-CoA + Oxaloacetate <=> Citrate. Reaction R00351 (gltA, prpC), as in step 1 of module M00009.
Step 2: Citrate => cis-Aconitate. Reaction R01325 (acnB, acnA), as in step 2 of module M00009.
Step 3: cis-Aconitate => Isocitrate. Reaction R01900 (acnB, acnA), as in step 2 of module M00009.
Step 4: Isocitrate => Glyoxylate. Isocitrate <=> Succinate + Glyoxylate (R00479, EC 4.1.3.1). Catalysed by isocitrate/methylisocitrate lyase: aceA.
Step 5: Acetyl-CoA + Glyoxylate <=> (S)-Malate. (S)-Malate + CoA <=> Acetyl-CoA + H2O + Glyoxylate (R00472, EC 2.3.3.9). Catalysed by malate synthase: glcB (LXH19_03835), aceB (LXH19_20780).
Step 6: (S)-Malate <=> Oxaloacetate. Reaction R00342 (mdh), as in step 10 of module M00009.

Entner-Doudoroff pathway, glucose-6P => glyceraldehyde-3P + pyruvate (module M00008, complete in this genome):
Step 1: beta-D-Glucose 6-phosphate => D-Glucono-1,5-lactone 6-phosphate. Reaction R02736 (zwf), as in step 1 of module M00004.
Step 2: D-Glucono-1,5-lactone 6-phosphate => 6-Phospho-D-gluconate. Reaction R02035 (pgl), as in step 2 of module M00004.
Step 3: 6-Phospho-D-gluconate => 2-Dehydro-3-deoxy-6-phospho-D-gluconate. 6-Phospho-D-gluconate <=> 2-Dehydro-3-deoxy-6-phospho-D-gluconate + H2O (R02036, EC 4.2.1.12). Catalysed by phosphogluconate dehydratase: edd (LXH19_09685).
Step 4: 2-Dehydro-3-deoxy-6-phospho-D-gluconate <=> D-Glyceraldehyde 3-phosphate + Pyruvate (R05605, EC 4.1.2.14). Catalysed by 2-dehydro-3-deoxyphosphogluconate aldolase / (4S)-4-hydroxy-2-oxoglutarate aldolase: kdgA (LXH19_09690).

Serine biosynthesis, glycerate-3P => serine (module M00020, complete in this genome):
Step 1: 3-Phospho-D-glycerate => 3-Phosphonooxypyruvate. 3-Phospho-D-glycerate + NAD+ <=> 3-Phosphonooxypyruvate + NADH + H+ (R01513, EC 1.1.1.95). Catalysed by D-3-phosphoglycerate dehydrogenase / 2-oxoglutarate reductase: serA (LXH19_04270).
Step 2: 3-Phosphonooxypyruvate => O-Phospho-L-serine. O-Phospho-L-serine + 2-Oxoglutarate <=> 3-Phosphonooxypyruvate + L-Glutamate (R04173, EC 2.6.1.52). Catalysed by phosphoserine aminotransferase: serC (LXH19_14080).
Step 3: O-Phospho-L-serine => L-Serine. O-Phospho-L-serine + H2O <=> L-Serine + Orthophosphate (R00582, EC 3.1.3.3). Catalysed by phosphoserine phosphatase: serB (LXH19_18920).

Pyruvate oxidation, pyruvate => acetyl-CoA (module M00307, complete in this genome):
Step 1: Pyruvate + Thiamin diphosphate => 2-(alpha-Hydroxyethyl)thiamine diphosphate. Pyruvate + Thiamin diphosphate <=> 2-(alpha-Hydroxyethyl)thiamine diphosphate + CO2 (R00014, EC 1.2.4.1). Catalysed by pyruvate dehydrogenase E1 component: aceE (LXH19_18210).
Step 2: 2-(alpha-Hydroxyethyl)thiamine diphosphate + Enzyme N6-(lipoyl)lysine <=> [Dihydrolipoyllysine-residue acetyltransferase] S-acetyldihydrolipoyllysine + Thiamin diphosphate (R03270, EC 1.2.4.1). Catalysed by pyruvate dehydrogenase E1 component: aceE.
Step 3: [Dihydrolipoyllysine-residue acetyltransferase] S-acetyldihydrolipoyllysine => Acetyl-CoA + Enzyme N6-(dihydrolipoyl)lysine. Acetyl-CoA + Enzyme N6-(dihydrolipoyl)lysine <=> CoA + [Dihydrolipoyllysine-residue acetyltransferase] S-acetyldihydrolipoyllysine (R02569, EC 2.3.1.12). Catalysed by pyruvate dehydrogenase E2 component (dihydrolipoyllysine-residue acetyltransferase): aceF (LXH19_18205).
- Alternative to steps 1-3: Pyruvate => Acetyl-CoA. Pyruvate + CoA + NAD+ <=> Acetyl-CoA + CO2 + NADH + H+ (R00209, EC 1.2.1.104). Catalysed by pyruvate dehydrogenase E1 component: aceE; dihydrolipoyl dehydrogenase: lpdA; pyruvate dehydrogenase E2 component (dihydrolipoyllysine-residue acetyltransferase): aceF. Alternatively: 2 Reduced ferredoxin + Acetyl-CoA + CO2 + 2 H+ <=> 2 Oxidized ferredoxin + Pyruvate + CoA (R01196, EC 1.2.7.1). Catalysed by pyruvate-ferredoxin/flavodoxin oxidoreductase: nifJ (LXH19_11960). Alternatively: Pyruvate + CoA + Oxidized flavodoxin <=> Acetyl-CoA + CO2 + Reduced flavodoxin (R10866, EC 1.2.8.1). Catalysed by pyruvate-ferredoxin/flavodoxin oxidoreductase: nifJ.
Step 4: Enzyme N6-(dihydrolipoyl)lysine => Enzyme N6-(lipoyl)lysine. Reaction R07618 (lpdA), as in step 6 of module M00009.

Cysteine biosynthesis, serine => cysteine (module M00021, complete in this genome):
Step 1: L-Serine => O-Acetyl-L-serine. L-Serine + Acetyl-CoA <=> O-Acetyl-L-serine + CoA (R00586, EC 2.3.1.30). Catalysed by serine O-acetyltransferase: cysE (LXH19_00540).
Step 2: O-Acetyl-L-serine + Hydrogen sulfide => L-Cysteine. O-Acetyl-L-serine + Hydrogen sulfide <=> L-Cysteine + Acetate (R00897, EC 2.5.1.47). Catalysed by cysteine synthase: cysK (LXH19_06995).

Phosphate acetyltransferase-acetate kinase pathway, acetyl-CoA => acetate (module M00579, complete in this genome):
Step 1: Acetyl-CoA <=> Acetyl phosphate. Acetyl-CoA + Orthophosphate <=> CoA + Acetyl phosphate (R00230, EC 2.3.1.8). Catalysed by phosphate acetyltransferase: pta (LXH19_07590).
Step 2: Acetyl phosphate <=> Acetate. ATP + Acetate <=> ADP + Acetyl phosphate (R00315, EC 2.7.2.1). Catalysed by acetate kinase: ackA (LXH19_07595).

Reductive pentose phosphate cycle (Calvin cycle) (module M00165, partly present):
Step 1: CO2 + D-Ribulose 1,5-bisphosphate => 3-Phospho-D-glycerate. Reaction R00024.
Step 2: 3-Phospho-D-glycerate <=> 3-Phospho-D-glyceroyl phosphate. Reaction R01512 (pgk), as in step 7 of module M00001.
Step 3: 3-Phospho-D-glyceroyl phosphate <=> D-Glyceraldehyde 3-phosphate. Reaction R01061 (gapA, gap), as in step 6 of module M00001.
Step 4: D-Glyceraldehyde 3-phosphate <=> Glycerone phosphate. Reaction R01015 (tpiA), as in step 5 of module M00001.
Step 5: D-Glyceraldehyde 3-phosphate + Glycerone phosphate <=> D-Fructose 1,6-bisphosphate. Reaction R01068 (fbaA, fbaB), as in step 4 of module M00001.
Step 6: D-Fructose 1,6-bisphosphate => D-Fructose 6-phosphate. D-Fructose 1,6-bisphosphate + H2O <=> D-Fructose 6-phosphate + Orthophosphate (R00762, EC 3.1.3.11). Catalysed by fructose-1,6-bisphosphatase II: yggF (LXH19_04185), glpX (LXH19_21235); fructose-1,6-bisphosphatase I: fbp (LXH19_19615).
Step 7: D-Fructose 6-phosphate + D-Glyceraldehyde 3-phosphate <=> D-Erythrose 4-phosphate + D-Xylulose 5-phosphate. Reaction R01067 (tkt), as in step 8 of module M00004.
Step 8: D-Erythrose 4-phosphate + Glycerone phosphate => Sedoheptulose 1,7-bisphosphate. Sedoheptulose 1,7-bisphosphate <=> Glycerone phosphate + D-Erythrose 4-phosphate (R01829, EC 4.1.2.13). Catalysed by fructose-bisphosphate aldolase, class II: fbaA; fructose-bisphosphate aldolase, class I: fbaB.
Step 9: From the product of step 7: D-Erythrose 4-phosphate + D-Fructose 6-phosphate <=> Sedoheptulose 7-phosphate + D-Glyceraldehyde 3-phosphate. Reaction R08575 (tal), as in step 7 of module M00004.
Step 10: From the product of step 8: Sedoheptulose 1,7-bisphosphate => Sedoheptulose 7-phosphate. Reaction R01845.
Step 11: Sedoheptulose 7-phosphate + D-Glyceraldehyde 3-phosphate <=> D-Ribose 5-phosphate + D-Xylulose 5-phosphate. Reaction R01641 (tkt), as in step 6 of module M00004.
Step 12: D-Ribose 5-phosphate <=> D-Ribulose 5-phosphate. Reaction R01056 (rpiA), as in step 5 of module M00004.
Step 13: From the product of step 11: D-Xylulose 5-phosphate <=> D-Ribulose 5-phosphate. Reaction R01529 (rpe), as in step 4 of module M00004.
Step 14: D-Ribulose 5-phosphate => D-Ribulose 1,5-bisphosphate. Reaction R01523.

Glycine cleavage system (module M00621, partly present):
Step 1: Glycine + Lipoylprotein => [Protein]-S8-aminomethyldihydrolipoyllysine + CO2. Reaction R03425.
Step 2: [Protein]-S8-aminomethyldihydrolipoyllysine + Tetrahydrofolate <=> Dihydrolipoylprotein + 5,10-Methylenetetrahydrofolate + Ammonia (R04125, EC 2.1.2.10). Catalysed by glycine cleavage system T protein (aminomethyltransferase): gcvT (LXH19_04320).
Step 3: Dihydrolipoylprotein => Lipoylprotein. Dihydrolipoylprotein + NAD+ <=> Lipoylprotein + NADH + H+ (R03815, EC 1.8.1.4). Catalysed by dihydrolipoyl dehydrogenase: lpdA.
Step 4: From the substrate of step 2: Glycine + Tetrahydrofolate => Ammonia + 5,10-Methylenetetrahydrofolate. Glycine + Tetrahydrofolate + NAD+ <=> 5,10-Methylenetetrahydrofolate + Ammonia + CO2 + NADH + H+ (R01221, EC 1.4.1.27). Catalysed by dihydrolipoyl dehydrogenase: lpdA; glycine cleavage system T protein (aminomethyltransferase): gcvT; glycine cleavage system H protein: gcvH (LXH19_04325).

C4-dicarboxylic acid cycle, phosphoenolpyruvate carboxykinase type (module M00170, partly present):
Step 1: Phosphoenolpyruvate => Oxaloacetate. Orthophosphate + Oxaloacetate <=> H2O + Phosphoenolpyruvate + CO2 (R00345, EC 4.1.1.31). Catalysed by phosphoenolpyruvate carboxylase: ppc (LXH19_21075).
Step 2: Oxaloacetate <=> L-Aspartate. Reaction R00355.
Step 3: L-Aspartate <=> Oxaloacetate. Reaction R00355.
Step 4: Oxaloacetate => Phosphoenolpyruvate. ATP + Oxaloacetate <=> ADP + Phosphoenolpyruvate + CO2 (R00341, EC 4.1.1.49). Catalysed by phosphoenolpyruvate carboxykinase (ATP): pckA (LXH19_01760).

Further reactions:
- Acetyl-CoA => Malonyl-CoA. ATP + Acetyl-CoA + HCO3- <=> ADP + Orthophosphate + Malonyl-CoA (R00742, EC 6.4.1.2). Catalysed by acetyl-CoA carboxylase, biotin carboxylase subunit: accC (LXH19_02470); acetyl-CoA carboxylase carboxyl transferase subunit beta: accD (LXH19_07495); acetyl-CoA carboxylase biotin carboxyl carrier protein: accB (LXH19_02475).
- 3-Hydroxypropionyl-CoA => Propenoyl-CoA. 3-Hydroxypropionyl-CoA <=> Propenoyl-CoA + H2O (R03045, EC 4.2.1.17). Catalysed by 3-hydroxyacyl-CoA dehydrogenase / enoyl-CoA hydratase / 3-hydroxybutyryl-CoA epimerase: fadJ (LXH19_07375); 3-hydroxyacyl-CoA dehydrogenase / enoyl-CoA hydratase / 3-hydroxybutyryl-CoA epimerase / enoyl-CoA isomerase: fadB (LXH19_21645).
- (R)-Methylmalonyl-CoA <=> Succinyl-CoA (R00833, EC 5.4.99.2). Catalysed by methylmalonyl-CoA mutase: scpA (LXH19_04250).
- Crotonoyl-CoA <=> (S)-3-Hydroxybutanoyl-CoA. (S)-3-Hydroxybutanoyl-CoA <=> Crotonoyl-CoA + H2O (R03026, EC 4.2.1.17). Catalysed by 3-hydroxyacyl-CoA dehydrogenase / enoyl-CoA hydratase / 3-hydroxybutyryl-CoA epimerase: fadJ; 3-hydroxyacyl-CoA dehydrogenase / enoyl-CoA hydratase / 3-hydroxybutyryl-CoA epimerase / enoyl-CoA isomerase: fadB.
- (S)-3-Hydroxybutanoyl-CoA <=> Acetoacetyl-CoA. (S)-3-Hydroxybutanoyl-CoA + NAD+ <=> Acetoacetyl-CoA + NADH + H+ (R01975, EC 1.1.1.35). Catalysed by 3-hydroxyacyl-CoA dehydrogenase / enoyl-CoA hydratase / 3-hydroxybutyryl-CoA epimerase: fadJ; 3-hydroxyacyl-CoA dehydrogenase / enoyl-CoA hydratase / 3-hydroxybutyryl-CoA epimerase / enoyl-CoA isomerase: fadB.
- Hydrogen peroxide => Oxygen. 2 Hydrogen peroxide <=> Oxygen + 2 H2O (R00009, EC 1.11.1.6). Catalysed by catalase: katE (LXH19_10305).
- Glycine => L-Serine. 5,10-Methylenetetrahydrofolate + Glycine + H2O <=> Tetrahydrofolate + L-Serine (R00945, EC 2.1.2.1). Catalysed by glycine hydroxymethyltransferase: glyA (LXH19_06055).
- (S)-Malate <=> Pyruvate. (S)-Malate + NAD+ <=> Pyruvate + CO2 + NADH + H+ (R00214, EC 1.1.1.38). Catalysed by malate dehydrogenase (oxaloacetate-decarboxylating): maeA (LXH19_11490).
- Acetate => Acetyl-CoA. ATP + Acetate + CoA <=> AMP + Diphosphate + Acetyl-CoA (R00235, EC 6.2.1.1). Catalysed by acetyl-CoA synthetase: acs (LXH19_20470).
- CO2 => Formate. CO2 + Hydrogen <=> Formate (R12754, EC 1.17.98.5). Catalysed by formate dehydrogenase (hydrogenase) / hydrogen-dependent carbon dioxide reductase: fdhF (LXH19_20420).
- 10-Formyltetrahydrofolate => 5,10-Methenyltetrahydrofolate. 5,10-Methenyltetrahydrofolate + H2O <=> 10-Formyltetrahydrofolate + H+ (R01655, EC 3.5.4.9). Catalysed by methylenetetrahydrofolate dehydrogenase (NADP+) / methenyltetrahydrofolate cyclohydrolase: folD (LXH19_16065).
- 5,10-Methenyltetrahydrofolate => 5,10-Methylenetetrahydrofolate. 5,10-Methylenetetrahydrofolate + NADP+ <=> 5,10-Methenyltetrahydrofolate + NADPH (R01220, EC 1.5.1.5). Catalysed by methylenetetrahydrofolate dehydrogenase (NADP+) / methenyltetrahydrofolate cyclohydrolase: folD.
- 5,10-Methylenetetrahydrofolate => 5-Methyltetrahydrofolate. 5-Methyltetrahydrofolate + NAD+ <=> 5,10-Methylenetetrahydrofolate + NADH + H+ (R07168, EC 1.5.1.54). Catalysed by methylenetetrahydrofolate reductase (NADH): metF (LXH19_21145).
- 2-Dehydro-3-deoxy-D-gluconate => 2-Dehydro-3-deoxy-6-phospho-D-gluconate. ATP + 2-Dehydro-3-deoxy-D-gluconate <=> ADP + 2-Dehydro-3-deoxy-6-phospho-D-gluconate (R01541, EC 2.7.1.45). Catalysed by 2-dehydro-3-deoxygluconokinase: kdgK (LXH19_01025).
- (S)-Malate <=> Pyruvate + CO2. (S)-Malate + NADP+ <=> Pyruvate + CO2 + NADPH + H+ (R00216, EC 1.1.1.40). Catalysed by malate dehydrogenase (oxaloacetate-decarboxylating)(NADP+): maeB (LXH19_06800).
- D-Ribose 5-phosphate <=> 5-Phospho-alpha-D-ribose 1-diphosphate. ATP + D-Ribose 5-phosphate <=> AMP + 5-Phospho-alpha-D-ribose 1-diphosphate (R01049, EC 2.7.6.1). Catalysed by ribose-phosphate pyrophosphokinase: prs (LXH19_12710).
- L-Glutamate => L-threo-3-Methylaspartate. L-threo-3-Methylaspartate <=> L-Glutamate (R00262, EC 5.4.99.1). Catalysed by methylaspartate mutase epsilon subunit: LXH19_15260.
- Succinate semialdehyde <=> 4-Hydroxybutanoic acid. 4-Hydroxybutanoic acid + NAD+ <=> Succinate semialdehyde + NADH + H+ (R01644, EC 1.1.1.61). Catalysed by 4-hydroxybutyrate dehydrogenase / sulfolactaldehyde 3-reductase: yihU (LXH19_21460).
- (S)-3-Hydroxybutanoyl-CoA <=> Acetoacetyl-CoA. (S)-3-Hydroxybutanoyl-CoA + NADP+ <=> Acetoacetyl-CoA + NADPH + H+ (R01976, EC 1.1.1.157). Catalysed by 3-hydroxybutyryl-CoA dehydrogenase: paaC (LXH19_11870).
- 2-Oxoglutarate => Succinyl-CoA. 2-Oxoglutarate + CoA + NAD+ <=> Succinyl-CoA + CO2 + NADH + H+ (R08549, EC 1.2.1.105). Catalysed by 2-oxoglutarate dehydrogenase E1 component: sucA; dihydrolipoyl dehydrogenase: lpdA; 2-oxoglutarate dehydrogenase E2 component (dihydrolipoamide succinyltransferase): odhB.
- alpha-D-Glucose 6-phosphate <=> beta-D-Fructose 6-phosphate (R02740, EC 5.3.1.9). Catalysed by glucose-6-phosphate isomerase: pgi.
- L-Serine => Ammonia + Pyruvate. L-Serine <=> Pyruvate + Ammonia (R00220, EC 4.3.1.17, 4.3.1.19). Catalysed by L-serine dehydratase: tdcG (LXH19_03140), sdaB (LXH19_04940), sdaA (LXH19_09885); threonine dehydratase: tdcB (LXH19_03115), ilvA (LXH19_22020).
- Ammonia => Carbamoyl phosphate. ATP + Ammonia + HCO3- <=> ADP + Carbamoyl phosphate + H2O (R00150, EC 2.7.2.2). Catalysed by carbamate kinase: LXH19_17110.
- Formate => CO2. Formate + NAD+ <=> H+ + CO2 + NADH (R00519, EC 1.17.1.9). Catalysed by formate dehydrogenase major subunit: fdnG (LXH19_21370); formate dehydrogenase iron-sulfur subunit: fdoH (LXH19_21375); formate dehydrogenase subunit gamma: fdoI (LXH19_21380).
- D-Gluconic acid => 6-Phospho-D-gluconate. ATP + D-Gluconic acid <=> ADP + 6-Phospho-D-gluconate (R01737, EC 2.7.1.12). Catalysed by gluconokinase: gntK (LXH19_01590), idnK (LXH19_19425).
- Formaldehyde => Formate. S-Formylglutathione + H2O <=> Formate + Glutathione (R00527, EC 3.1.2.12). Catalysed by S-formylglutathione hydrolase: yeiG (LXH19_08300), fghA (LXH19_16930).
- Formaldehyde => Formate. S-(Hydroxymethyl)glutathione + NAD+ <=> S-Formylglutathione + NADH + H+ (R06983, EC 1.1.1.284). Catalysed by S-(hydroxymethyl)glutathione dehydrogenase / alcohol dehydrogenase: frmA (LXH19_16925).

Modules complete in this genome:
- Serine biosynthesis, glycerate-3P => serine (M00020)
- Cysteine biosynthesis, serine => cysteine (M00021)
- Citrate cycle, first carbon oxidation, oxaloacetate => 2-oxoglutarate (M00010)
- Citrate cycle, second carbon oxidation, 2-oxoglutarate => oxaloacetate (M00011)
- Glyoxylate cycle (M00012)
- Glycolysis, core module involving three-carbon compounds (M00002)
- Pentose phosphate pathway (Pentose phosphate cycle) (M00004)
- PRPP biosynthesis, ribose-5P => PRPP (M00005)
- Pentose phosphate pathway, oxidative phase, glucose-6P => ribulose-5P (M00006)
- Glycolysis (Embden-Meyerhof pathway), glucose => pyruvate (M00001)
- Pentose phosphate pathway, non-oxidative phase, fructose-6P => ribose-5P (M00007)
- Entner-Doudoroff pathway, glucose-6P => glyceraldehyde-3P + pyruvate (M00008)
- Citrate cycle (TCA cycle, Krebs cycle) (M00009)
- Phosphate acetyltransferase-acetate kinase pathway, acetyl-CoA => acetate (M00579)
- CAM (Crassulacean acid metabolism), dark (M00168)
- Pyruvate oxidation, pyruvate => acetyl-CoA (M00307)
- Methylcitrate cycle (M00982)
